Path2Models BMID000000140979: Inositol phosphate metabolism
Organism: Salmonella pullorum (strain RKS5078 / SGSC2294)
5 reactions and 5 genes.
The model assigns no subsystems; reactions are grouped by the KEGG pathway of their KEGG reaction, so a group may be only a fragment of its pathway. Arrows are two-way because the pipeline did not curate directions.

reaction | equation | compartment | EC | gene rule | PMID
MNXR5115_i: D-glyceraldehyde-3-phosphate aldose-ketose-isomerase | glycerone phosphate <=> D-glyceraldehyde 3-phosphate | intracellular | 5.3.1.1 | SPUL_3582 or MetaCyc_GH9O_5045_MONOMER | -
MNXR3547_i: 1D-myo-Inositol 4-phosphate phosphohydrolase | H2O + 1D-myo-inositol 4-phosphate(2-) <=> myo-inositol + phosphate | intracellular | 3.1.3.25 | SPUL_0329 | -
MNXR3546_i: 1D-myo-Inositol 3-phosphate phosphohydrolase | H2O + 1D-myo-inositol 3-phosphate(2-) <=> myo-inositol + phosphate | intracellular | 3.1.3.25 | SPUL_0329 or MetaCyc_GH9O_383_MONOMER | -
MNXR3542_i: 1D-myo-Inositol 1-phosphate phosphohydrolase | H2O + 1D-myo-inositol 1-phosphate(2-) <=> myo-inositol + phosphate | intracellular | 3.1.3.25 | SPUL_0329 or MetaCyc_GH9O_383_MONOMER or MetaCyc_GH9O_2429_MONOMER | -
MNXR60386_i: 1D-myo-inositol-3-phosphate lyase (isomerizing) | beta-D-glucose 6-phosphate(2-) <=> 1D-myo-inositol 3-phosphate(2-) | intracellular | 5.5.1.4 | - | -